Cardiolipin Biosynthesis CL(16:1(9Z)/16:0/16:1(9Z)/16:0) (SMP0092960, PW093981)

Organism: Rattus norvegicus
Category: Metabolic

Reactions and transport
1. NADH + Dihydroxyacetone phosphate + Hydrogen Ion => NAD + Glycerol 3-phosphate; enzyme: Glycerol-3-phosphate dehydrogenase [NAD(+)], cytoplasmic (Gpd1l)
2. Palmitoleyl-CoA + Glycerol 3-phosphate => Coenzyme A + LPA(16:1(9Z)/0:0); enzyme: Glycerol-3-phosphate acyltransferase 2, mitochondrial (Gpat2)
3. LPA(16:1(9Z)/0:0) + Palmityl-CoA => Coenzyme A + PA(16:1(9Z)/16:0); enzyme: 1-acylglycerol-3-phosphate O-acyltransferase 1
4. Transport: PA(16:1(9Z)/16:0) [Mitochondrial Outer Membrane] => PA(16:1(9Z)/16:0) [Mitochondrial Inner Membrane]
5. Cytidine triphosphate + PA(16:1(9Z)/16:0) => CDP-DG(16:1(9Z)/16:0) + Pyrophosphate; enzyme: Phosphatidate cytidylyltransferase (Cds2); EC 2.7.7.41
6. CDP-DG(16:1(9Z)/16:0) + Glycerol 3-phosphate => Cytidine monophosphate + PGP(16:1(9Z)/16:0); enzyme: CDP-diacylglycerol--glycerol-3-phosphate 3-phosphatidyltransferase (Pgs1); EC 2.7.8.5
7. PGP(16:1(9Z)/16:0) + Water => PG(16:1(9Z)/16:0) + Phosphate; enzyme: Phosphatidylglycerophosphatase and protein-tyrosine phosphatase 1 (Ptpmt1)
8. PG(16:1(9Z)/16:0) + CDP-DG(16:1(9Z)/16:0) => Cytidine monophosphate + CL(16:1(9Z)/16:0/16:1(9Z)/16:0); enzyme: Cardiolipin synthase (CMP-forming) (Crls1)

Linked pathways
Glycolysis via Dihydroxyacetone phosphate

Proteins
Phosphatidate cytidylyltransferase (Cds2, G3V8W2); Phosphatidylglycerophosphatase and protein-tyrosine phosphatase 1 (Ptpmt1, G3V7B6); CDP-diacylglycerol--glycerol-3-phosphate 3-phosphatidyltransferase (Pgs1, D4A5W8); Cardiolipin synthase (CMP-forming) (Crls1, Q5U2V5); Glycerol-3-phosphate dehydrogenase [NAD(+)] (Gpd1l, D3ZAP9); Glycerol-3-phosphate acyltransferase 2, mitochondrial (Gpat2, D3ZI76); 1-acylglycerol-3-phosphate O-acyltransferase 1

Metabolites
CDP-DG(16:1(9Z)/16:0); CL(16:1(9Z)/16:0/16:1(9Z)/16:0); Coenzyme A; Cytidine monophosphate; Cytidine triphosphate; Dihydroxyacetone phosphate; Glycerol 3-phosphate; Hydrogen Ion; LPA(16:1(9Z)/0:0); NAD; NADH; PA(16:1(9Z)/16:0); PG(16:1(9Z)/16:0); PGP(16:1(9Z)/16:0); Palmitoleyl-CoA; Palmityl-CoA; Phosphate; Pyrophosphate; Water

Description
Cardiolipin (CL) is an important component of the inner mitochondrial membrane where it constitutes about 20% of the total lipid composition. It is essential for the optimal function of numerous enzymes that are involved in mitochondrial energy metabolism (Wikipedia). Cardiolipin biosynthesis occurs mainly in the mitochondria, but there also exists an alternative synthesis route for CDP-diacylglycerol that takes place in the endoplasmic reticulum. This second route may supplement this pathway. All membrane-localized enzymes are coloured dark green in the image. First, dihydroxyacetone phosphate (or glycerone phosphate) from glycolysis is used by the cytosolic enzyme glycerol-3-phosphate dehydrogenase [NAD(+)] to synthesize sn-glycerol 3-phosphate. Second, the mitochondrial outer membrane enzyme glycerol-3-phosphate acyltransferase esterifies an acyl-group to the sn-1 position of sn-glycerol 3-phosphate to form 1-acyl-sn-glycerol 3-phosphate (lysophosphatidic acid or LPA). Third, the enzyme 1-acyl-sn-glycerol-3-phosphate acyltransferase converts LPA into phosphatidic acid (PA or 1,2-diacyl-sn-glycerol 3-phosphate) by esterifying an acyl-group to the sn-2 position of the glycerol backbone. PA is then transferred to the inner mitochondrial membrane to continue cardiolipin synthesis. Fourth, magnesium-dependent phosphatidate cytidylyltransferase catalyzes the conversion of PA into CDP-diacylglycerol. Fifth, CDP-diacylglycerol--glycerol-3-phosphate 3-phosphatidyltransferase synthesizes phosphatidylglycerophosphate (PGP). Sixth, phosphatidylglycerophosphatase and protein-tyrosine phosphatase dephosphorylates PGP to form phosphatidylglycerol (PG). Last, cardiolipin synthase catalyzes the synthesis of cardiolipin by transferring a phosphatidyl group from a second CDP-diacylglycerol to PG. It requires a divalent metal cation cofactor.